AGORA2 Veillonella sp oral taxon 780 str F0422: Citric acid cycle
Organism: Veillonella sp oral taxon 780 str F0422
16 reactions and 10 genes.

reaction | equation | compartment | EC | gene rule | PMID
ACONTa: aconitase (half-reaction A, Citrate hydro-lyase) | Citrate <-> cis-Aconitate + H2O | cytosol | 4.2.1.3 | unknown gene and HMPREF9200_RS00805 | -
ACONTb: aconitase (half-reaction B, Isocitrate hydro-lyase) | cis-Aconitate + H2O <-> Isocitrate | cytosol | 4.2.1.3 | unknown gene and HMPREF9200_RS00805 | -
ICDHx: isocitrate dehydrogenase NAD | Isocitrate + NAD+ <-> 2-Oxoglutarate + CO2 + NADH | cytosol | 1.1.1.41 | - | -
ICDHyr: isocitrate dehydrogenase (NADP) | Isocitrate + NADP+ <-> 2-Oxoglutarate + CO2 + NADPH | cytosol | 1.1.1.42 | - | -
OOR2r: 2-oxoglutarate synthase (rev) | CO2 + Reduced ferredoxin + Succinyl-CoA <-> 2-Oxoglutarate + CoA + Oxidized ferredoxin + H+ | cytosol | 1.2.7.3 | HMPREF9200_RS00390 or HMPREF9200_RS00395 | -
CITL: Citrate Lyase | Citrate -> Acetate + Oxaloacetate | cytosol | 4.1.3.6 | HMPREF9200_RS00790 or HMPREF9200_RS00795 or HMPREF9200_RS00785 | -
MDH: Malate Dehydrogenase | L-malate + NAD+ <-> H+ + NADH + Oxaloacetate | cytosol | 1.1.1.299, 1.1.1.37 | HMPREF9200_RS02325 | -
OAASr: Oxaloacetate synthase, reversible | Citrate + CoA + H+ <-> Acetyl-CoA + H2O + Oxaloacetate | cytosol | 2.3.3.1, 2.3.3.3, 4.1.3.7 | - | -
SUCD4: succinate dehyrdogenase | FADH2 + Ubiquinone-8 <-> FAD + Ubiquinol-8 | cytosol | 1.3.99.1 | unknown gene and HMPREF9200_RS00350 | -
FRD2: fumarate reductase | Fumarate + Menaquinol 8 -> Menaquinone 8 + Succinate | cytosol | 1.3.99.1 | HMPREF9200_RS00350 or (HMPREF9200_RS00350 and unknown gene) | -
SUCD1: succinate dehydrogenase | FAD + Succinate <-> FADH2 + Fumarate | cytosol | 1.3.5.2 | unknown genes and HMPREF9200_RS00350 | -
FRD3: fumarate reductase | 2-Demethylmenaquinol 8 + Fumarate -> 2-Demethylmenaquinone 8 + Succinate | cytosol | 1.3.99.1 | HMPREF9200_RS00350 or (unknown gene and HMPREF9200_RS00350) | -
SUCDi: succinate dehydrogenase (irreversible) | Ubiquinone-8 + Succinate -> Fumarate + Ubiquinol-8 | cytosol | 1.3.5.2 | HMPREF9200_RS00350 or (HMPREF9200_RS00350 and unknown gene) | -
FRD7: fumarate reductase | Fumarate + Ubiquinol-8 -> Ubiquinone-8 + Succinate | cytosol | 1.3.99.1 | - | -
SUCOAS: succinyl-CoA synthetase (ADP-forming) | ATP + CoA + Succinate <-> ADP + phosphate + Succinyl-CoA | cytosol | 6.2.1.5 | - | -
FUM: Fumarase | Fumarate + H2O <-> L-malate | cytosol | 4.2.1.2 | HMPREF9200_RS01815 or HMPREF9200_RS01820 | -